R_gnavus (DriesClose/Validation-PaRMMoSaHN): CDP-6-deoxy-D-gulose biosynthesis
Organism: an organism or community that the file does not name
5 reactions and 2 genes.

- Glucose-1-phosphate <-> D-glucose-6-phosphate in the cytosol. alpha-D-Glucose 1-phosphate 1,6-phosphomutase (EC 5.4.2.2, 2.7.5.1), encoded by BPNJPA_02975.
- Ribose 1-phosphate <-> ribose-5-phosphate in the cytosol. D-Ribose 1,5-phosphomutase (EC 5.4.2.7, 2.7.5.6), encoded by BPNJPA_00425 or BPNJPA_02975.
- alpha-D-Hexose 1-phosphate <-> alpha-D-Hexose 6-phosphate in the cytosol. alpha-D-Hexose 1-phosphate 1,6-phosphomutase (EC 5.4.2.2, 2.7.5.1), encoded by BPNJPA_02975.
- Glucose-1-phosphate <-> beta-D-Glucose 6-phosphate in the cytosol. alpha-D-glucose 1,6-phosphomutase (EC 5.4.2.2, 2.7.5.1), encoded by BPNJPA_02975.
- Ribose 1-phosphate <-> alpha-D-Ribose 5-phosphate in the cytosol. D-Ribose 1,5-phosphomutase (EC 5.4.2.7, 2.7.5.6), encoded by BPNJPA_00425 or BPNJPA_02975.